One subsystem of Path2Models BMID000000140969, a genome-scale metabolic model of Desulfitobacterium hafniense (strain Y51): 19 reactions and 22 genes.
The model assigns no subsystems; reactions are grouped by the KEGG pathway of their KEGG reaction, so a group may be only a fragment of its pathway. Arrows are two-way because the pipeline did not curate directions.

1. CDP-diacylglycerol:L-serine 3-phosphatidyltransferase, EC 2.7.8.8
   H(+) + CMP + 3-sn-phosphatidyl-L-serine <=> a CDP-diacylglycerol + L-serine  (intracellular)
   Genes: DSY1871

2. CTP:phosphatidate cytidyltransferase, EC 2.7.7.41
   H(+) + diphosphate(3-) + a CDP-diacylglycerol <=> H(+) + a 1,2-diacylglycerol-3-phosphate + CTP(3-)  (intracellular)
   Genes: DSY2541 or MetaCyc_GHT5_2605_MONOMER

3. acyl-CoA:1-acyl-sn-glycerol-3-phosphate 2-O-acyltransferase, EC 2.3.1.51
   a 1,2-diacylglycerol-3-phosphate + CoA <=> 1-acyl-sn-glycerol 3-phosphate + acyl-CoA  (intracellular)
   Genes: DSY2256 or MetaCyc_GHT5_2317_MONOMER

4. acyl-CoA:sn-glycerol-3-phosphate 1-O-acyltransferase, EC 2.3.1.15
   CoA + 1-acyl-sn-glycerol 3-phosphate <=> acyl-CoA + sn-glycerol 3-phosphate(2-)  (intracellular)
   Genes: DSY1287 or DSY2250 or DSY2664 or MetaCyc_GHT5_2728_MONOMER

5. sn-Glycerol-3-phosphate:NAD+ 2-oxidoreductase, EC 1.1.1.261, 1.1.1.8, 1.1.1.94
   H(+) + NADH(2-) + glycerone phosphate <=> sn-glycerol 3-phosphate(2-) + NAD(+)  (intracellular)
   Genes: DSY2249

6. sn-Glycerol-3-phosphate:NADP+ 2-oxidoreductase, EC 1.1.1.261, 1.1.1.94
   H(+) + NADPH + glycerone phosphate <=> NADP(+) + sn-glycerol 3-phosphate(2-)  (intracellular)
   Genes: DSY2249 or MetaCyc_GHT5_2310_MONOMER

7. CDP-diacylglycerol:sn-glycerol-3-phosphate 3-phosphatidyltransferase, EC 2.7.8.5
   H(+) + CMP + 3-(3-sn-phosphatidyl)-sn-glycerol 1-phosphate <=> a CDP-diacylglycerol + sn-glycerol 3-phosphate(2-)  (intracellular)
   Genes: DSY1965

8. CDP-diacylglycerol:phosphatidylglycerol 3-phosphatidyltransferase, EC 2.7.8.-, 2.7.8.5
   H(+) + CMP + a cardiolipin <=> a CDP-diacylglycerol + sn-glycerol 3-phosphate(2-)  (intracellular)
   Genes: DSY1693 or DSY4076

9. R07390, EC 2.7.8.-
   alditol + a cardiolipin <=> 2 sn-glycerol 3-phosphate(2-)  (intracellular)
   Genes: DSY1693 or DSY4076

10. ATP:1,2-diacylglycerol 3-phosphotransferase, EC 2.7.1.107
   H(+) + a 1,2-diacylglycerol-3-phosphate + ADP <=> ATP + 1,2-diacyl-sn-glycerol  (intracellular)
   Genes: DSY3108

11. 1,2-diacyl-sn-glycerol 3-phosphate phosphohydrolase, EC 3.1.3.4, 3.1.3.81
   1,2-diacyl-sn-glycerol + phosphate <=> a 1,2-diacylglycerol-3-phosphate + H2O  (intracellular)
   Genes: DSY3108

12. CTP:1,2-diacyl-sn-glycerol 3-phosphotransferase, EC 2.7.1.174
   H(+) + a 1,2-diacylglycerol-3-phosphate + CDP <=> 1,2-diacyl-sn-glycerol + CTP(3-)  (intracellular)
   Genes: DSY3108

13. L-1-phosphatidylethanolamine:L-serine phosphatidyltransferase, EC 2.7.8.29
   ethanolamine + 3-sn-phosphatidyl-L-serine <=> sn-glycero-3-phosphoethanolamine zwitterion + L-serine  (intracellular)
   Genes: DSY2396

14. 1-Acyl-sn-glycero-3-phosphoethanolamine aldehydohydrolase, EC 3.1.1.5
   H2O + 1-acyl-sn-glycero-3-phosphoethanolamine <=> H(+) + sn-glycero-3-phosphoethanolamine zwitterion + fatty acid anion  (intracellular)
   Genes: DSY0424

15. L-2-Lysophosphatidylethanolamine aldehydohydrolase, EC 3.1.1.5
   H2O + 2-acyl-sn-glycero-3-phosphoethanolamine <=> sn-glycero-3-phosphoethanolamine zwitterion + fatty acid anion  (intracellular)
   Genes: DSY0424

16. R02744, EC 3.1.1.5
   H2O + 2-acylglycerophosphocholine <=> H(+) + L-alpha-glycerophosphocholine + fatty acid anion  (intracellular)
   Genes: DSY0424

17. 1-Acyl-sn-glycero-3-phosphocholine acylhydrolase, EC 3.1.1.4, 3.1.1.5
   H2O + 1-acylglycerophosphocholine <=> L-alpha-glycerophosphocholine + fatty acid anion  (intracellular)
   Genes: DSY0424

18. Phsophatidyl-L-serine carboxy-lyase, EC 4.1.1.65
   H(+) + 3-sn-phosphatidyl-L-serine <=> CO(2) + sn-glycero-3-phosphoethanolamine zwitterion  (intracellular)
   Genes: DSY2396 or MetaCyc_GHT5_2457_MONOMER

19. ethanolamine ammonia-lyase (acetaldehyde-forming), EC 4.3.1.7
   NH4(+) + acetaldehyde <=> ethanolamine  (intracellular)
   Genes: DSY4960 or DSY4961 or DSY4962 or MetaCyc_GHT5_5035_MONOMER

Subsystem: Glycerophospholipid metabolism